One subsystem of bin_101 (hariszaf/microbetag), a genome-scale metabolic model of an organism or community that the file does not name: 9 reactions and 6 genes.
The model file names no subsystems; reactions are grouped by the subsystem or pathway that their identifiers have in BiGG, VMH, KEGG or MetaCyc, so a group may be only a fragment of its pathway.

1. rxn41452_c0, EC 2.1.1.197
   S-Adenosyl-L-methionine + Malonyl-acyl-carrierprotein- => S-Adenosyl-homocysteine + Malonyl-acp-methyl-ester  (cytosol)

2. 3-oxo-glutaryl-[acp] methyl ester synthase
   Malonyl-acp-methyl-ester + Malonyl-acyl-carrierprotein- <=> 3-Ketoglutaryl-ACP-methyl-ester + CO2 + ACP  (cytosol)
   Genes: bin_101.peg.1940 or bin_101.peg.1084

3. 3-oxo-glutaryl-[acp] methyl ester reductase, EC 1.1.1.100
   NADPH + H+ + 3-Ketoglutaryl-ACP-methyl-ester => NADP + 3-Hydroxyglutaryl-ACP-methyl-ester  (cytosol)

4. RXN-11477, EC 4.2.1.59
   3-Hydroxyglutaryl-ACP-methyl-ester => H2O + Enoylglutaryl-ACP-methyl-esters  (cytosol)
   Genes: bin_101.peg.83

5. RXN-11478, EC 1.3.1.10
   Enoylglutaryl-ACP-methyl-esters + NADPH + H+ <=> Glutaryl-ACP-methyl-esters + NADP  (cytosol)
   Genes: bin_101.peg.1052

6. RXN-11479, EC 2.3.1.41
   Malonyl-acyl-carrierprotein- + Glutaryl-ACP-methyl-esters => CO2 + ACP + 3-Ketopimeloyl-ACP-methyl-esters  (cytosol)

7. 3-oxo-pimeloyl-[acp] methyl ester reductase, EC 1.1.1.100
   3-Ketopimeloyl-ACP-methyl-esters + NADPH + H+ <=> NADP + 3-hydroxypimeloyl-ACP-methyl-esters  (cytosol)
   Genes: bin_101.peg.1838 or bin_101.peg.825

8. RXN-11481, EC 4.2.1.59
   3-hydroxypimeloyl-ACP-methyl-esters => H2O + Enoylpimeloyl-ACP-methyl-esters  (cytosol)
   Genes: bin_101.peg.83

9. RXN-11482, EC 1.3.1.10
   Enoylpimeloyl-ACP-methyl-esters + NADPH + H+ <=> O-[S-(6-methoxycarbonylhexanoyl)pantetheine-4'-phosphoryl]-L-serine(1-) residue + NADP  (cytosol)
   Genes: bin_101.peg.1052

Genes: bin_101.peg.1052, bin_101.peg.83, bin_101.peg.1940, bin_101.peg.1084, bin_101.peg.1838, bin_101.peg.825

Subsystem: biotin biosynthesis I